One subsystem of Ochrobactrum_A_rhizosphaerae_MAG_01__testmultiplegenomes.RAST.fbamodel (TheMEMOLab/SalmonMicrobialGenomeAtlas_SMGA), a genome-scale metabolic model of an organism or community that the file does not name: 12 reactions and 11 genes.
The model file names no subsystems; reactions are grouped by the subsystem or pathway that their identifiers have in BiGG, VMH, KEGG or MetaCyc, so a group may be only a fragment of its pathway.

- D-fructose-1-phosphate <-> Glycerone-phosphate + D-Glyceraldehyde in the cytosol_0. D-Fructose 1-phosphate D-glyceraldehyde-3-phosphate-lyase (EC 4.1.2.13), encoded by Ochrobactrum_A_rhizosphaerae_MAG_01__testmultiplegenomes.RAST.CDS.3320.
- L-Fuculose1-phosphate <-> Glycerone-phosphate + L-Lactaldehyde in the cytosol_0. L-Fuculose-1-phosphate lactaldehyde-lyase (EC 4.1.2.17), encoded by Ochrobactrum_A_rhizosphaerae_MAG_01__testmultiplegenomes.RAST.CDS.354 or Ochrobactrum_A_rhizosphaerae_MAG_01__testmultiplegenomes.RAST.CDS.538.
- L-Rhamnulose 1-phosphate <-> Glycerone-phosphate + L-Lactaldehyde in the cytosol_0. L-Rhamnulose-1-phosphate lactaldehyde-lyase (EC 4.1.2.19), encoded by Ochrobactrum_A_rhizosphaerae_MAG_01__testmultiplegenomes.RAST.CDS.4029 and Ochrobactrum_A_rhizosphaerae_MAG_01__testmultiplegenomes.RAST.CDS.4029.
- NAD + Sorbitol 6-phosphate <-> NADH + H+ + D-fructose-6-phosphate in the cytosol_0. D-sorbitol-6-phosphate:NAD 2-oxidoreductase (EC 1.1.1.140), encoded by Ochrobactrum_A_rhizosphaerae_MAG_01__testmultiplegenomes.RAST.CDS.1733.
- NAD + Sorbitol <-> NADH + H+ + D-Fructose in the cytosol_0. D-Glucitol:NAD+ 2-oxidoreductase (EC 1.1.1.124, 1.1.1.138, 1.1.1.14), encoded by Ochrobactrum_A_rhizosphaerae_MAG_01__testmultiplegenomes.RAST.CDS.2075.
- NAD + D-Mannitol <-> NADH + H+ + D-Fructose in the cytosol_0. D-Mannitol:NAD+ 2-oxidoreductase (EC 1.1.1.11, 1.1.1.124, 1.1.1.138), encoded by Ochrobactrum_A_rhizosphaerae_MAG_01__testmultiplegenomes.RAST.CDS.3570.
- L-Rhamnose <-> L-Rhamnulose in the cytosol_0. L-Rhamnose ketol-isomerase (EC 5.3.1.14), encoded by Ochrobactrum_A_rhizosphaerae_MAG_01__testmultiplegenomes.RAST.CDS.4028.
- beta-L-Rhamnose <-> L-Rhamnulose in the cytosol_0. L-Rhamnose ketol-isomerase (EC 5.3.1.14), encoded by Ochrobactrum_A_rhizosphaerae_MAG_01__testmultiplegenomes.RAST.CDS.4028.
- alpha-L-Rhamnose <-> L-Rhamnulose in the cytosol_0. L-Rhamnose ketol-isomerase (EC 5.3.1.14), encoded by Ochrobactrum_A_rhizosphaerae_MAG_01__testmultiplegenomes.RAST.CDS.4028.
- D-mannose-6-phosphate <-> D-Mannose1-phosphate in the cytosol_0. D-Mannose 6-phosphate 1,6-phosphomutase (EC 5.4.2.8), encoded by Ochrobactrum_A_rhizosphaerae_MAG_01__testmultiplegenomes.RAST.CDS.3820 or Ochrobactrum_A_rhizosphaerae_MAG_01__testmultiplegenomes.RAST.CDS.284.
- GTP + D-Mannose1-phosphate -> PPi + GDP-mannose in the cytosol_0. GTP:alpha-D-mannose-1-phosphate guanylyltransferase (EC 2.7.7.13), encoded by Ochrobactrum_A_rhizosphaerae_MAG_01__testmultiplegenomes.RAST.CDS.3821.
- GDP + D-Mannose1-phosphate -> Phosphate + GDP-mannose in the cytosol_0. GDP:D-mannose-1-phosphate guanylyltransferase (EC 2.7.7.22), encoded by Ochrobactrum_A_rhizosphaerae_MAG_01__testmultiplegenomes.RAST.CDS.3821.

Genes: Ochrobactrum_A_rhizosphaerae_MAG_01__testmultiplegenomes.RAST.CDS.3320, Ochrobactrum_A_rhizosphaerae_MAG_01__testmultiplegenomes.RAST.CDS.3821, Ochrobactrum_A_rhizosphaerae_MAG_01__testmultiplegenomes.RAST.CDS.354, Ochrobactrum_A_rhizosphaerae_MAG_01__testmultiplegenomes.RAST.CDS.538, Ochrobactrum_A_rhizosphaerae_MAG_01__testmultiplegenomes.RAST.CDS.1733, Ochrobactrum_A_rhizosphaerae_MAG_01__testmultiplegenomes.RAST.CDS.2075, Ochrobactrum_A_rhizosphaerae_MAG_01__testmultiplegenomes.RAST.CDS.3570, Ochrobactrum_A_rhizosphaerae_MAG_01__testmultiplegenomes.RAST.CDS.4028, Ochrobactrum_A_rhizosphaerae_MAG_01__testmultiplegenomes.RAST.CDS.4029, Ochrobactrum_A_rhizosphaerae_MAG_01__testmultiplegenomes.RAST.CDS.3820, Ochrobactrum_A_rhizosphaerae_MAG_01__testmultiplegenomes.RAST.CDS.284

Subsystem: Fructose and mannose metabolism